AGORA 1.03 Pseudomonas stutzeri DSM 4166, a genome-scale metabolic model of Pseudomonas stutzeri DSM 4166: subsystems with one or two reactions

Aminobenzoate degradation
- 4-hydroxybenzoate + H+ <=> CO2 + Phenol in the cytosol. 4 hydroxybenzoate carboxy lyase phenol forming, encoded by g.3863.peg.3219.
- Benzamide + H2O => benzoate + Ammonium in the cytosol. Acylamide aminohydrolase, encoded by g.3863.peg.287.

Vitamin A metabolism
- beta-carotene + O2 => 2 All-trans-Retinal in the cytosol. Beta-Carotene Dioxygenase (EC 1.13.11.63, 1.14.99.36), encoded by g.3863.peg.3493.
- NAD+ + All-trans-Retinol <=> H+ + NADH + All-trans-Retinal in the cytosol. Retinol Dehydrogenase (All-Trans) (EC 1.1.1.1, 1.1.1.105), encoded by g.3863.peg.1083 or g.3863.peg.4154 or g.3863.peg.1667 or g.3863.peg.3190 or g.3863.peg.2396 or g.3863.peg.3709 or g.3863.peg.2094 or g.3863.peg.3305 or g.3863.peg.2130.

Methane metabolism
- hydroxymethylglutathione + NAD+ <=> S-formylglutathionate(1-) + H+ + NADH in the cytosol. formaldehyde dehydrogenase (EC 1.1.1, 1.1.1.284), encoded by g.3863.peg.579.
- S-(hydroxymethyl)glutathione(1-) + NADP+ <=> S-formylglutathionate(1-) + H+ + NADPH in the cytosol. S-(hydroxymethyl)glutathione:NADP+ oxidoreductase, encoded by g.3863.peg.579.

Nucleotide sugar metabolism
- dTTP + D-Glucose 1-phosphate + H+ => dTDP-glucose(2-) + Diphosphate in the cytosol. Glucose-1-Phosphate Thymidylyltransferase (EC 2.7.7.24), encoded by g.3863.peg.3468 or g.3863.peg.4039.
- dTDP-glucose(2-) => dTDP-4-dehydro-6-deoxy-alpha-D-glucose(2-) + H2O in the cytosol. DTDPglucose 4, 6-Dehydratase (EC 4.2.1.46), encoded by g.3863.peg.4080 or g.3863.peg.3002.

tRNA Charging
- L-Glutamyl-tRNA(Glu) + H+ + NADPH => L-Glutamate 1-semialdehyde + NADP+ + tRNA (Glu) in the cytosol. glutamyl-tRNA reductase (EC 1.2.1.70), encoded by g.3863.peg.2743.
- ATP + L-glutamate(1-) + tRNA (Glu) => AMP + L-Glutamyl-tRNA(Glu) + Diphosphate in the cytosol. Glutamyl-tRNA synthetase (EC 6.1.1, 6.1.1.17, 6.1.1.24), encoded by g.3863.peg.2536.

Tetrahydrobiopterin metabolism
- GTP + H2O => 7,8-dihydroneopterin 3-triphosphate(4-) + Formate + H+ in the cytosol. GTP Cyclohydrolase I (EC 3.5.4.16), encoded by 996285.3.peg.2013 or 996285.3.peg.2364.
- 4a-hydroxytetrahydrobiopterin => 6,7-dihydrobiopterin + H2O in the cytosol. Tetrahydrobiopterin-4A-Carbinolamine Dehydratase, encoded by g.3863.peg.2666.

Biosynthesis of siderophore group nonribosomal peptides
- H2O + Isochorismate => 2,3-Dihydro-2,3-dihydroxybenzoate + pyruvate in the cytosol. isochorismatase (EC 3.3.2.1), encoded by g.3863.peg.1464 or g.3863.peg.1403 or g.3863.peg.2479.

CoA catabolism
- H2O + pantetheine => cysteaminium + (R)-Pantothenate in the cytosol. (R)-Pantetheine Amidohydrolase (EC 3.5.1.92), encoded by g.3863.peg.711.

Bile acid synthesis
- choloyl-CoA(4-) + H2O => Cholate + CoA + H+ in the cytosol. Palmitoyl Coenzyme A Hydrolase, encoded by g.3863.peg.131 or g.3863.peg.1893.
- NAD+ + 5beta-cholestane-3alpha,7alpha,26-triol <=> H+ + NADH + 3alpha,7alpha-dihydroxy-5beta-cholestan-26-al in the cytosol. Alcohol Dehydrogenase Bile Acid Biosynthesis, encoded by g.3863.peg.3709 or g.3863.peg.2094 or g.3863.peg.3305 or g.3863.peg.2130 or g.3863.peg.1083 or g.3863.peg.4154 or g.3863.peg.2396 or g.3863.peg.1667 or g.3863.peg.3190.

Carbon fixation in photosynthetic organisms
- H2O + Sedoheptulose 1,7-bisphosphate => phosphate + Sedoheptulose 7-phosphate in the cytosol. Sedoheptulose 1,7-bisphosphate 1-phosphohydrolase, encoded by g.3863.peg.4374.

Selenoamino acid metabolism
- H2O + Se-Adenosylselenohomocysteine => Adenosine + Selenohomocysteine in the cytosol. Se-Adenosylselenohomocysteine Hydrolase (EC 3.3.1.1), encoded by g.3863.peg.1464 or g.3863.peg.1403 or g.3863.peg.2479.
- ATP + H2O + Selenide => AMP + phosphate + Selenophosphate in the cytosol. Selenophosphate Synthase (EC 2.7.9.3), encoded by g.3863.peg.1362.